A KEGG organism pathway
Organism: Listeria monocytogenes J0161 (Prokaryotes > Bacteria > Bacilli > Listeria)
Genes are placed on KEGG's reference pathway by orthology. The organism may not use every step.

Reactions
  D-Alanine + (DAG)1 (Glc)2 (GlcNAc)1 (Gro)2 (*)1 (P)2 => (Ala)1 (DAG)1 (Glc)2 (GlcNAc)1 (Gro)2 (*)1 (P)2. ATP + D-Alanine + G13185 <=> AMP + Diphosphate + G13186 (R12812, EC 6.1.1.13). Catalysed by D-alanine--poly(phosphoribitol) ligase subunit 1: LMOG_00753; membrane protein involved in D-alanine export: LMOG_00754; D-alanine transfer protein: LMOG_00756; D-alanine--poly(phosphoribitol) ligase subunit 2: LMOG_00755.
  UDP-D-galactose + di-trans,poly-cis-Undecaprenyl phosphate => Und-P-Gal. UDP-D-galactose + di-trans,poly-cis-Undecaprenyl phosphate <=> UDP + Und-P-Gal (R12814). Catalysed by lipoteichoic acid polyisoprenyl-phosphate galactosyltransferase: LMOG_00796.
  Und-P-Gal + Polyglycerolphosphate lipoteichoic acid => (DAG)1 (Gal)2 (Glc)1 (Gro)2 (*)1 (P)2. n Und-P-Gal + Polyglycerolphosphate lipoteichoic acid <=> n di-trans,poly-cis-Undecaprenyl phosphate + G13192 (R12815). Catalysed by lipoteichoic acid galactosyltransferase: LMOG_02126.
  D-Alanine + (DAG)1 (Gal)2 (Glc)1 (Gro)2 (*)1 (P)2 => (Ala)1 (DAG)1 (Gal)2 (Glc)1 (Gro)2 (*)1 (P)2. ATP + D-Alanine + G13192 <=> AMP + Diphosphate + G13193 (R12904, EC 6.1.1.13). Catalysed by D-alanine--poly(phosphoribitol) ligase subunit 1: LMOG_00753; membrane protein involved in D-alanine export: LMOG_00754; D-alanine transfer protein: LMOG_00756; D-alanine--poly(phosphoribitol) ligase subunit 2: LMOG_00755.
  UDP-N-acetyl-D-glucosamine + di-trans,poly-cis-Undecaprenyl phosphate => N-Acetyl-alpha-D-glucosaminyl-diphospho-ditrans,octacis-undecaprenol. UDP-N-acetyl-D-glucosamine + di-trans,poly-cis-Undecaprenyl phosphate <=> N-Acetyl-alpha-D-glucosaminyl-diphospho-ditrans,octacis-undecaprenol + UMP (R12859, EC 2.7.8.33). Catalysed by UDP-GlcNAc:undecaprenyl-phosphate/decaprenyl-phosphate GlcNAc-1-phosphate transferase: LMOG_00769, LMOG_02343.
  N-Acetyl-beta-D-mannosaminyl-(1->4)-N-acetyl-alpha-D-glucosaminyl-diphospho-ditrans,octacis-undecaprenol + CDP-glycerol => 4-O-[(2R)-1-Glycerophospho]-N-acetyl-beta-D-mannosaminyl-(1->4)-N-acetyl-alpha-D-glucosaminyl-diphospho-ditrans,octacis-undecaprenol. CDP-glycerol + N-Acetyl-beta-D-mannosaminyl-(1->4)-N-acetyl-alpha-D-glucosaminyl-diphospho-ditrans,octacis-undecaprenol <=> CMP + 4-O-[(2R)-1-Glycerophospho]-N-acetyl-beta-D-mannosaminyl-(1->4)-N-acetyl-alpha-D-glucosaminyl-diphospho-ditrans,octacis-undecaprenol (R12860, EC 2.7.8.44). Catalysed by teichoic acid glycerol-phosphate primase: LMOG_00630.
  D-Alanine + alpha-Glycosylated WTA => (Ala)1 (Glc)1 (GlcNAc)1 (Gro)2 (ManNAc)1 (*)1 (P)2 (PP-Und)1. ATP + D-Alanine + alpha-Glycosylated WTA <=> AMP + Diphosphate + G13180 (R12863, EC 6.1.1.13). Catalysed by D-alanine--poly(phosphoribitol) ligase subunit 1: LMOG_00753; membrane protein involved in D-alanine export: LMOG_00754; D-alanine transfer protein: LMOG_00756; D-alanine--poly(phosphoribitol) ligase subunit 2: LMOG_00755.
  CDP-ribitol + Und-PP-GlcNAc-ManNAc-GroP-RboP => PolyRboP-WTA. n CDP-ribitol + Und-PP-GlcNAc-ManNAc-GroP-RboP <=> n CMP + PolyRboP-WTA (R12865, EC 2.7.8.47). Catalysed by CDP-ribitol ribitolphosphotransferase / teichoic acid ribitol-phosphate polymerase: LMOG_00633, LMOG_03302.
  D-Alanine + beta-Glycosylated WTA => (Ala)1 (Glc)1 (GlcNAc)1 (Gro)1 (ManNAc)1 (Rib-ol)2 (*)1 (P)3 (PP-Und)1. ATP + D-Alanine + beta-Glycosylated WTA <=> AMP + Diphosphate + G13171 (R12867, EC 6.1.1.13). Catalysed by D-alanine--poly(phosphoribitol) ligase subunit 1: LMOG_00753; membrane protein involved in D-alanine export: LMOG_00754; D-alanine transfer protein: LMOG_00756; D-alanine--poly(phosphoribitol) ligase subunit 2: LMOG_00755.
  (GlcNAc)1 (Gro)2 (ManNAc)1 (P)2 (PP-Und)1 + CDP-ribitol => (GlcNAc)1 (Gro)2 (ManNAc)1 (Rib-ol)1 (*)1 (P)3 (PP-Und)1. n CDP-ribitol + G13172 <=> n CMP + G13173 (R12869, EC 2.7.8.14). Catalysed by CDP-ribitol ribitolphosphotransferase / teichoic acid ribitol-phosphate polymerase: LMOG_00633, LMOG_03302.
  D-Alanine + alpha-O-GlcNAcylated WTA => (Ala)1 (GlcNAc)2 (Gro)2 (ManNAc)1 (Rib-ol)1 (*)1 (P)3 (PP-Und)1. ATP + D-Alanine + alpha-O-GlcNAcylated WTA <=> AMP + Diphosphate + G13175 (R12871, EC 6.1.1.13). Catalysed by D-alanine--poly(phosphoribitol) ligase subunit 1: LMOG_00753; membrane protein involved in D-alanine export: LMOG_00754; D-alanine transfer protein: LMOG_00756; D-alanine--poly(phosphoribitol) ligase subunit 2: LMOG_00755.
  D-Alanine + beta-O-GlcNAcylated WTA => (Ala)1 (GlcNAc)2 (Gro)2 (ManNAc)1 (Rib-ol)1 (*)1 (P)3 (PP-Und)1. ATP + D-Alanine + beta-O-GlcNAcylated WTA <=> AMP + Diphosphate + G13177 (R12873, EC 6.1.1.13). Catalysed by D-alanine--poly(phosphoribitol) ligase subunit 1: LMOG_00753; membrane protein involved in D-alanine export: LMOG_00754; D-alanine transfer protein: LMOG_00756; D-alanine--poly(phosphoribitol) ligase subunit 2: LMOG_00755.
  D-Alanine + (GlcNAc)2 (Gro)2 (ManNAc)1 (Rib-ol)1 (*)1 (P)3 (PP-Und)1 => (Ala)1 (GlcNAc)2 (Gro)2 (ManNAc)1 (Rib-ol)1 (*)1 (P)3 (PP-Und)1. ATP + D-Alanine + G13178 <=> AMP + Diphosphate + G13179 (R12875, EC 6.1.1.13). Catalysed by D-alanine--poly(phosphoribitol) ligase subunit 1: LMOG_00753; membrane protein involved in D-alanine export: LMOG_00754; D-alanine transfer protein: LMOG_00756; D-alanine--poly(phosphoribitol) ligase subunit 2: LMOG_00755.
  Phosphatidylglycerol + Glc2-DAG => GroP-Glc2DAG. Phosphatidylglycerol + Glc2-DAG <=> 1,2-Diacyl-sn-glycerol + GroP-Glc2DAG (R12900, EC 2.7.8.20). Catalysed by lipoteichoic acid synthase: LMOG_00802.
  Phosphatidylglycerol + GroP-Glc2DAG => Polyglycerolphosphate lipoteichoic acid. n Phosphatidylglycerol + GroP-Glc2DAG <=> n 1,2-Diacyl-sn-glycerol + Polyglycerolphosphate lipoteichoic acid (R12901). Catalysed by lipoteichoic acid synthase: LMOG_00802.
  UDP-D-glucose + 1,2-Diacyl-sn-glycerol => alpha-Glc-DAG. UDP-D-glucose + 1,2-Diacyl-sn-glycerol <=> UDP + alpha-Glc-DAG (R12902, EC 2.4.1.337). Catalysed by 1,2-diacylglycerol 3-alpha-glucosyltransferase: LMOG_02303.
  UDP-D-galactose + alpha-Glc-DAG => GalGlc-DAG. UDP-D-galactose + alpha-Glc-DAG <=> UDP + GalGlc-DAG (R12903, EC 2.4.1.-). Catalysed by 1,2-diacylglycerol-3-alpha-glucose alpha-1,2-galactosyltransferase: LMOG_02304.
  Phosphatidylglycerol + GalGlc-DAG => GroP-Gal-Glc-DAG. Phosphatidylglycerol + GalGlc-DAG <=> 1,2-Diacyl-sn-glycerol + GroP-Gal-Glc-DAG (R12810). Catalysed by lipoteichoic acid primase: LMOG_02102.
  Phosphatidylglycerol + GroP-Gal-Glc-DAG => Polyglycerolphosphate lipoteichoic acid. n Phosphatidylglycerol + GroP-Gal-Glc-DAG <=> n 1,2-Diacyl-sn-glycerol + Polyglycerolphosphate lipoteichoic acid (R12813). Catalysed by lipoteichoic acid synthase: LMOG_00802.

Other genes on the map
  LMOG_02341: teichoic acid biosynthesis protein
  LMOG_00696: membrane-bound protein LytR [K01005; EC 2.7.8.-]
  LMOG_02344: YvhJ protein [K01005; EC 2.7.8.-]
  LMOG_02633: PBP 5 synthesis repressor [K01005; EC 2.7.8.-]

Name of this pathway: Teichoic acid biosynthesis - Listeria monocytogenes J0161
KEGG pathway lmj00552
Class: Metabolism > Glycan biosynthesis and metabolism
